One subsystem of The Consensus Genome-Scale Metabolic Model of Yeast (vttresearch/Comp2GPR), a genome-scale metabolic model of Saccharomyces cerevisiae S288C: 13 reactions and 13 genes.

1. ATP phosphoribosyltransferase, EC 2.4.2.17
   ATP + PRPP → 5-phosphoribosyl-ATP + diphosphate  (cytoplasm)
   Genes: HIS1

2. phosphoribosyl-ATP pyrophosphatase, EC 1.1.1.23, 3.5.4.19, 3.6.1.31
   5-phosphoribosyl-ATP + H2O → 1-(5-phosphoribosyl)-5'-AMP + diphosphate + H+  (cytoplasm)
   Genes: HIS4

3. phosphoribosyl-AMP cyclohydrolase, EC 1.1.1.23, 3.5.4.19, 3.6.1.31
   1-(5-phosphoribosyl)-5'-AMP + H2O → 1-(5-phospho-D-ribosyl)-5-[(5-phospho-D-ribosylamino)methylideneamino]imidazole-4-carboxamide  (cytoplasm)
   Genes: HIS4
   Evidence: PMID 7049842

4. 1-(5-phosphoribosyl)-5-[(5-phosphoribosylamino)methylideneamino)imidazole-4-carboxamide isomerase, EC 5.3.1.16
   1-(5-phospho-D-ribosyl)-5-[(5-phospho-D-ribosylamino)methylideneamino]imidazole-4-carboxamide → 5-[(5-phospho-1-deoxy-D-ribulos-1-ylamino)methylideneamino]-1-(5-phospho-D-ribosyl)imidazole-4-carboxamide  (cytoplasm)
   Genes: HIS6

5. Imidazole-glycerol-3-phosphate synthase, EC 2.4.2.-, 4.1.3.-
   5-[(5-phospho-1-deoxy-D-ribulos-1-ylamino)methylideneamino]-1-(5-phospho-D-ribosyl)imidazole-4-carboxamide + L-glutamine → AICAR + D-erythro-1-(imidazol-4-yl)glycerol 3-phosphate + H+ + L-glutamate  (cytoplasm)
   Genes: HIS7

6. imidazoleglycerol-phosphate dehydratase, EC 4.2.1.19
   D-erythro-1-(imidazol-4-yl)glycerol 3-phosphate → 3-(imidazol-4-yl)-2-oxopropyl dihydrogen phosphate + H2O  (cytoplasm)
   Genes: HIS3

7. histidinol-phosphate transaminase, EC 2.6.1.9
   3-(imidazol-4-yl)-2-oxopropyl dihydrogen phosphate + L-glutamate → 2-oxoglutarate + L-histidinol phosphate  (cytoplasm)
   Genes: HIS5

8. histidinol-phosphatase, EC 3.1.3.15
   H2O + L-histidinol phosphate → L-histidinol + phosphate  (cytoplasm)
   Genes: HIS2

9. histidinol dehydrogenase, EC 1.1.1.23, 3.5.4.19, 3.6.1.31
   H2O + L-histidinol + 2 NAD → 3 H+ + L-histidine + 2 NADH  (cytoplasm)
   Genes: HIS4

10. hnRNP arginine N-methyltransferase, EC 2.1.1.-
   L-histidine + S-adenosyl-L-methionine → H+ + N(pros)-methyl-L-histidine + S-adenosyl-L-homocysteine  (cytoplasm)
   Genes: HMT1
   Evidence: PMID 8647869
   Note: MetaNetX ID curated (PR #220)

11. S-adenosyl-L-methionine:carnosine N-methyltransferase, EC 2.1.1.22
   S-adenosyl-L-methionine + carnosine ⇌ H+ + S-adenosyl-L-homocysteine + anserine  (cytoplasm)
   Genes: YMR209C or YNL092W
   Note: added after new annotation (PR #142)

12. raffinose invertase
   H2O + raffinose → D-fructose + melibiose  (extracellular)
   Evidence: PMID 4967422
   Note: model.S(612,2007) curated (PR #222)

13. Imidazole acetaldehyde:NAD+ oxidoreductase, EC 1.2.1.3
   H2O + NAD + Imidazole-4-acetaldehyde ⇌ 2 H+ + NADH + Imidazole-4-acetate  (cytoplasm)
   Genes: HFD1 or ALD3 or ALD2
   Note: added after new annotation (PR #142) | model.S(601,3660) curated (PR #222)

Subsystem: Histidine metabolism